One subsystem of output_orthofinder_from_LF82 (PaulineGHG/aucomana), a genome-scale metabolic model of an organism or community that the file does not name: 3 reactions and 3 genes.

- ADP-D-glycero-β-D-manno-heptose => ADP-L-glycero-β-D-manno-heptose in the cytosol. adP-L-glycero-D-manno-heptose-6-epimerase, encoded by SF3659.
- D-sedoheptulose 7-phosphate => D-glycero-D-manno-heptose 7-phosphate in the cytosol. Phosphoheptose isomerase, encoded by SF0272.
- D-glycero-β-D-manno-heptose 1,7-bisphosphate + H2O => D-glycero-β-D-manno-heptose 1-phosphate + phosphate in the cytosol. D,D-heptose 1,7-bisphosphate phosphatase, encoded by SF0191.

Subsystem: ADP-L-glycero-beta-D-manno-heptose biosynthesis